KBase model GCF_000025345.1: Fatty Acid Degradation
Organism: Geodermatophilus obscurus DSM 43160
7 reactions and 25 genes.
The model file names no subsystems; reactions are grouped by the subsystem or pathway that their identifiers have in BiGG, VMH, KEGG or MetaCyc, so a group may be only a fragment of its pathway.

- NAD + (S)-3-Hydroxybutyryl-CoA ⇌ NADH + H+ + Acetoacetyl-CoA in the cytosol. (S)-3-Hydroxybutanoyl-CoA:NAD+ oxidoreductase (EC 1.1.1.211, 1.1.1.35), encoded by GOBS_RS09260.
- 2 Acetyl-CoA ⇌ CoA + Acetoacetyl-CoA in the cytosol. Acetyl-CoA:acetyl-CoA C-acetyltransferase (EC 2.3.1.9), encoded by (GOBS_RS20080 and GOBS_RS04620 and GOBS_RS01515 and GOBS_RS09265 and GOBS_RS00160) or (GOBS_RS18640 and GOBS_RS20080 and GOBS_RS04620 and GOBS_RS01515 and GOBS_RS00160).
- NADH + H+ + (2E)-Octenoyl-CoA → NAD + Octanoyl-CoA in the cytosol. acyl-CoA dehydrogenase (octanoyl-CoA), encoded by GOBS_RS21300 and GOBS_RS19110 and GOBS_RS08900 and GOBS_RS13610 and GOBS_RS11640 and GOBS_RS06770.
- NADH + H+ + (2E)-Tetradecenoyl-CoA → NAD + Myristoyl-CoA in the cytosol. acyl-CoA dehydrogenase (tetradecanoyl-CoA), encoded by GOBS_RS21300 and GOBS_RS19110 and GOBS_RS08900 and GOBS_RS13610 and GOBS_RS11640 and GOBS_RS06770.
- (S)-3-Hydroxybutyryl-CoA ⇌ (R)-3-Hydroxybutanoyl-CoA in the cytosol. (S)-3-Hydroxybutanoyl-CoA 3-epimerase (EC 5.1.2.3), encoded by GOBS_RS09260.
- (S)-3-Hydroxybutyryl-CoA ⇌ H2O + Crotonyl-CoA in the cytosol. (S)-3-Hydroxybutanoyl-CoA hydro-lyase (EC 4.2.1.-, 4.2.1.17, 4.2.1.55), encoded by GOBS_RS08575 and GOBS_RS08175 and GOBS_RS20150 and GOBS_RS10145 and GOBS_RS17895 and GOBS_RS19995 and GOBS_RS12340 and GOBS_RS10920 and GOBS_RS09260 and GOBS_RS04440 and GOBS_RS00310 and GOBS_RS18390.
- Crotonyl-CoA + FADH2 → FAD + H+ + Butyryl-CoA in the cytosol. Butanoyl-CoA:oxygen 2-oxidoreductase (EC 1.3.3.6, 1.3.8.1, 1.3.99.-), encoded by GOBS_RS07265.

Genes: GOBS_RS09260, GOBS_RS20080, GOBS_RS04620, GOBS_RS01515, GOBS_RS09265, GOBS_RS00160, GOBS_RS18640, GOBS_RS21300, GOBS_RS19110, GOBS_RS08900, GOBS_RS13610, GOBS_RS11640, GOBS_RS06770, GOBS_RS07265, GOBS_RS08575, GOBS_RS08175, GOBS_RS20150, GOBS_RS10145, GOBS_RS17895, GOBS_RS19995, GOBS_RS12340, GOBS_RS10920, GOBS_RS04440, GOBS_RS00310, GOBS_RS18390